Biosynthesis of secondary metabolites - Staphylococcus saprophyticus (part 1 of 2)
KEGG pathway ssp01110
Organism: Staphylococcus saprophyticus (Prokaryotes > Bacteria > Bacilli > Staphylococcus)
Projected from a reference pathway through KEGG orthologs, so not all of it need apply to this organism.
Class: Pathway map

Valine/isoleucine biosynthesis, pyruvate => valine / 2-oxobutanoate => isoleucine (module M00019, complete in this genome)
Step 1: Pyruvate <=> (S)-2-Acetolactate. (S)-2-Acetolactate + CO2 <=> 2 Pyruvate (R00226, EC 2.2.1.6). Catalysed by acetolactate synthase I/II/III large subunit: SSP0082, SSP0824; acetolactate synthase I/III small subunit: SSP0823.
Step 2: (S)-2-Acetolactate <=> 3-Hydroxy-3-methyl-2-oxobutanoic acid (R05071, EC 1.1.1.86). Catalysed by ketol-acid reductoisomerase: SSP0822.
Step 3: 3-Hydroxy-3-methyl-2-oxobutanoic acid <=> (R)-2,3-Dihydroxy-3-methylbutanoate. (R)-2,3-Dihydroxy-3-methylbutanoate + NADP+ <=> 3-Hydroxy-3-methyl-2-oxobutanoic acid + NADPH + H+ (R04440, EC 1.1.1.86). Catalysed by ketol-acid reductoisomerase: SSP0822.
- Alternative to steps 2-3: (S)-2-Acetolactate => (R)-2,3-Dihydroxy-3-methylbutanoate. (R)-2,3-Dihydroxy-3-methylbutanoate + NADP+ <=> (S)-2-Acetolactate + NADPH + H+ (R04439, EC 1.1.1.86). Catalysed by ketol-acid reductoisomerase: SSP0822.
Step 4: (R)-2,3-Dihydroxy-3-methylbutanoate <=> 3-Methyl-2-oxobutanoic acid. (R)-2,3-Dihydroxy-3-methylbutanoate <=> 3-Methyl-2-oxobutanoic acid + H2O (R04441, EC 4.2.1.9). Catalysed by dihydroxy-acid dehydratase: SSP0825, SSP2293.
Step 5: 3-Methyl-2-oxobutanoic acid <=> L-Valine. L-Valine + 2-Oxoglutarate <=> 3-Methyl-2-oxobutanoic acid + L-Glutamate (R01214, EC 2.6.1.42). Catalysed by branched-chain amino acid aminotransferase: SSP2163.
Step 6: New starting compound: 2-Oxobutanoate <=> (S)-2-Aceto-2-hydroxybutanoate. Pyruvate + 2-Oxobutanoate <=> (S)-2-Aceto-2-hydroxybutanoate + CO2 (R08648, EC 2.2.1.6). Catalysed by acetolactate synthase I/II/III large subunit: SSP0082, SSP0824; acetolactate synthase I/III small subunit: SSP0823.
Step 7: (S)-2-Aceto-2-hydroxybutanoate <=> (R)-3-Hydroxy-3-methyl-2-oxopentanoate (R05069, EC 1.1.1.86). Catalysed by ketol-acid reductoisomerase: SSP0822.
Step 8: (R)-3-Hydroxy-3-methyl-2-oxopentanoate <=> (R)-2,3-Dihydroxy-3-methylpentanoate. (R)-2,3-Dihydroxy-3-methylpentanoate + NADP+ <=> (R)-3-Hydroxy-3-methyl-2-oxopentanoate + NADPH + H+ (R05068, EC 1.1.1.86). Catalysed by ketol-acid reductoisomerase: SSP0822.
Step 9: (R)-2,3-Dihydroxy-3-methylpentanoate <=> (S)-3-Methyl-2-oxopentanoic acid. (R)-2,3-Dihydroxy-3-methylpentanoate <=> (S)-3-Methyl-2-oxopentanoic acid + H2O (R05070, EC 4.2.1.9). Catalysed by dihydroxy-acid dehydratase: SSP0825, SSP2293.
Step 10: (S)-3-Methyl-2-oxopentanoic acid <=> L-Isoleucine. L-Isoleucine + 2-Oxoglutarate <=> (S)-3-Methyl-2-oxopentanoic acid + L-Glutamate (R02199, EC 2.6.1.42). Catalysed by branched-chain amino acid aminotransferase: SSP2163.

Riboflavin biosynthesis, plants and bacteria, GTP => riboflavin/FMN/FAD (module M00125, complete in this genome)
Step 1: GTP <=> 2,5-Diamino-6-(5-phospho-D-ribosylamino)pyrimidin-4(3H)-one. GTP + 4 H2O <=> Formate + 2,5-Diamino-6-(5-phospho-D-ribosylamino)pyrimidin-4(3H)-one + 2 Orthophosphate (R00425, EC 3.5.4.25). Catalysed by 3,4-dihydroxy 2-butanone 4-phosphate synthase / GTP cyclohydrolase II: SSP0997.
Step 2: 2,5-Diamino-6-(5-phospho-D-ribosylamino)pyrimidin-4(3H)-one <=> 5-Amino-6-(5'-phosphoribosylamino)uracil. 2,5-Diamino-6-(5-phospho-D-ribosylamino)pyrimidin-4(3H)-one + H2O <=> 5-Amino-6-(5'-phosphoribosylamino)uracil + Ammonia (R03459, EC 3.5.4.26). Catalysed by diaminohydroxyphosphoribosylaminopyrimidine deaminase / 5-amino-6-(5-phosphoribosylamino)uracil reductase: SSP0995.
Step 3: 5-Amino-6-(5'-phosphoribosylamino)uracil <=> 5-Amino-6-(5'-phospho-D-ribitylamino)uracil. 5-Amino-6-(5'-phospho-D-ribitylamino)uracil + NADP+ <=> 5-Amino-6-(5'-phosphoribosylamino)uracil + NADPH + H+ (R03458, EC 1.1.1.193). Catalysed by diaminohydroxyphosphoribosylaminopyrimidine deaminase / 5-amino-6-(5-phosphoribosylamino)uracil reductase: SSP0995.
Step 4: 5-Amino-6-(5'-phospho-D-ribitylamino)uracil <=> 5-Amino-6-(1-D-ribitylamino)uracil. 5-Amino-6-(5'-phospho-D-ribitylamino)uracil + H2O <=> 5-Amino-6-(1-D-ribitylamino)uracil + Orthophosphate (R07280, EC 3.1.3.104). Catalysed by 5-amino-6-(5-phospho-D-ribitylamino)uracil phosphatase: SSP1803.
Step 5: New starting compound: D-Ribulose 5-phosphate <=> L-3,4-Dihydroxybutan-2-one 4-phosphate. D-Ribulose 5-phosphate <=> L-3,4-Dihydroxybutan-2-one 4-phosphate + Formate (R07281, EC 4.1.99.12). Catalysed by 3,4-dihydroxy 2-butanone 4-phosphate synthase / GTP cyclohydrolase II: SSP0997.
Step 6: 5-Amino-6-(1-D-ribitylamino)uracil + L-3,4-Dihydroxybutan-2-one 4-phosphate <=> 6,7-Dimethyl-8-(D-ribityl)lumazine. 5-Amino-6-(1-D-ribitylamino)uracil + L-3,4-Dihydroxybutan-2-one 4-phosphate <=> 6,7-Dimethyl-8-(D-ribityl)lumazine + 2 H2O + Orthophosphate (R04457, EC 2.5.1.78). Catalysed by 6,7-dimethyl-8-ribityllumazine synthase: SSP0998.
Step 7: 6,7-Dimethyl-8-(D-ribityl)lumazine <=> Riboflavin. 2 6,7-Dimethyl-8-(D-ribityl)lumazine <=> Riboflavin + 5-Amino-6-(1-D-ribitylamino)uracil (R00066, EC 2.5.1.9). Catalysed by riboflavin synthase: SSP0996.
Step 8: Riboflavin <=> FMN. ATP + Riboflavin <=> ADP + FMN (R00549, EC 2.7.1.26). Catalysed by riboflavin kinase / FMN adenylyltransferase: riboflavin kinase (SSP1493).
Step 9: FMN <=> FAD. ATP + FMN <=> Diphosphate + FAD (R00161, EC 2.7.7.2). Catalysed by riboflavin kinase / FMN adenylyltransferase: riboflavin kinase.

Menaquinone biosynthesis, chorismate (+ polyprenyl-PP) => menaquinol (module M00116, complete in this genome)
Step 1: Chorismate <=> Isochorismate (R01717, EC 5.4.4.2). Catalysed by menaquinone-specific isochorismate synthase: SSP1749.
Step 2: Isochorismate <=> 2-Succinyl-5-enolpyruvyl-6-hydroxy-3-cyclohexene-1-carboxylate. Isochorismate + 2-Oxoglutarate <=> 2-Succinyl-5-enolpyruvyl-6-hydroxy-3-cyclohexene-1-carboxylate + CO2 (R08165, EC 2.2.1.9). Catalysed by 2-succinyl-5-enolpyruvyl-6-hydroxy-3-cyclohexene-1-carboxylate synthase: SSP1748.
Step 3: 2-Succinyl-5-enolpyruvyl-6-hydroxy-3-cyclohexene-1-carboxylate <=> (1R,6R)-6-Hydroxy-2-succinylcyclohexa-2,4-diene-1-carboxylate. 2-Succinyl-5-enolpyruvyl-6-hydroxy-3-cyclohexene-1-carboxylate <=> (1R,6R)-6-Hydroxy-2-succinylcyclohexa-2,4-diene-1-carboxylate + Pyruvate (R08166, EC 4.2.99.20). Catalysed by 2-succinyl-6-hydroxy-2,4-cyclohexadiene-1-carboxylate synthase: SSP1747.
Step 4: (1R,6R)-6-Hydroxy-2-succinylcyclohexa-2,4-diene-1-carboxylate <=> 2-Succinylbenzoate. 2-Succinylbenzoate + H2O <=> (1R,6R)-6-Hydroxy-2-succinylcyclohexa-2,4-diene-1-carboxylate (R04031, EC 4.2.1.113). Catalysed by o-succinylbenzoate synthase: SSP0971.
Step 5: 2-Succinylbenzoate <=> 2-Succinylbenzoyl-CoA. ATP + 2-Succinylbenzoate + CoA <=> AMP + Diphosphate + 2-Succinylbenzoyl-CoA (R04030, EC 6.2.1.26). Catalysed by o-succinylbenzoate---CoA ligase: SSP0970.
Step 6: 2-Succinylbenzoyl-CoA <=> 1,4-Dihydroxy-2-naphthoyl-CoA. 2-Succinylbenzoyl-CoA <=> 1,4-Dihydroxy-2-naphthoyl-CoA + H2O (R07263, EC 4.1.3.36). Catalysed by naphthoate synthase: SSP1746.
Step 7: 1,4-Dihydroxy-2-naphthoyl-CoA <=> 1,4-Dihydroxy-2-naphthoate. 1,4-Dihydroxy-2-naphthoyl-CoA + H2O <=> 1,4-Dihydroxy-2-naphthoate + CoA (R07262, EC 3.1.2.28). Catalysed by 1,4-dihydroxy-2-naphthoyl-CoA hydrolase: SSP1831.
Step 8: 1,4-Dihydroxy-2-naphthoate + all-trans-Polyprenyl diphosphate <=> Demethylmenaquinol. all-trans-Polyprenyl diphosphate + 1,4-Dihydroxy-2-naphthoate <=> Demethylmenaquinol + Diphosphate + CO2 (R10757, EC 2.5.1.74). Catalysed by 1,4-dihydroxy-2-naphthoate polyprenyltransferase: SSP1750.
Step 9: Demethylmenaquinol <=> Menaquinol. Demethylmenaquinol + S-Adenosyl-L-methionine <=> Menaquinol + S-Adenosyl-L-homocysteine (R09736, EC 2.1.1.163). Catalysed by demethylmenaquinone methyltransferase / 2-methoxy-6-polyprenyl-1,4-benzoquinol methylase: SSP1275.

Siroheme biosynthesis, glutamyl-tRNA => siroheme (module M00846, complete in this genome)
Step 1: L-Glutamyl-tRNA(Glu) <=> (S)-4-Amino-5-oxopentanoate. L-Glutamyl-tRNA(Glu) + NADPH + H+ <=> (S)-4-Amino-5-oxopentanoate + tRNA(Glu) + NADP+ (R04109, EC 1.2.1.70). Catalysed by glutamyl-tRNA reductase: SSP1092.
Step 2: (S)-4-Amino-5-oxopentanoate <=> 5-Aminolevulinate. 5-Aminolevulinate <=> (S)-4-Amino-5-oxopentanoate (R02272, EC 5.4.3.8). Catalysed by glutamate-1-semialdehyde 2,1-aminomutase: SSP0929, SSP1097.
Step 3: 5-Aminolevulinate <=> Porphobilinogen. 2 5-Aminolevulinate <=> Porphobilinogen + 2 H2O (R00036, EC 4.2.1.24). Catalysed by porphobilinogen synthase: SSP1096.
Step 4: Porphobilinogen <=> Hydroxymethylbilane. 4 Porphobilinogen + H2O <=> Hydroxymethylbilane + 4 Ammonia (R00084, EC 2.5.1.61). Catalysed by hydroxymethylbilane synthase: SSP1094.
Step 5: Hydroxymethylbilane <=> Uroporphyrinogen III. Hydroxymethylbilane <=> Uroporphyrinogen III + H2O (R03165, EC 4.2.1.75). Catalysed by uroporphyrinogen-III synthase: SSP1095.
Step 6: Uroporphyrinogen III <=> Precorrin 2. 2 S-Adenosyl-L-methionine + Uroporphyrinogen III <=> 2 S-Adenosyl-L-homocysteine + Precorrin 2 (R03194, EC 2.1.1.107). Catalysed by uroporphyrin-III C-methyltransferase: SSP2406.
Step 7: Precorrin 2 <=> Sirohydrochlorin. Precorrin 2 + NAD+ <=> Sirohydrochlorin + NADH + H+ (R03947, EC 1.3.1.76). Catalysed by precorrin-2 dehydrogenase: SSP2404.
Step 8: Sirohydrochlorin <=> Siroheme. Siroheme + 2 H+ <=> Fe2+ + Sirohydrochlorin (R02864, EC 4.99.1.4). Catalysed by sirohydrochlorin ferrochelatase: SSP2405.

Shikimate pathway, phosphoenolpyruvate + erythrose-4P => chorismate (module M00022, complete in this genome)
Step 1: Phosphoenolpyruvate + D-Erythrose 4-phosphate <=> 2-Dehydro-3-deoxy-D-arabino-heptonate 7-phosphate. Phosphoenolpyruvate + D-Erythrose 4-phosphate + H2O <=> 2-Dehydro-3-deoxy-D-arabino-heptonate 7-phosphate + Orthophosphate (R01826, EC 2.5.1.54). Catalysed by 3-deoxy-7-phosphoheptulonate synthase / chorismate mutase: SSP1026.
Step 2: 2-Dehydro-3-deoxy-D-arabino-heptonate 7-phosphate <=> 3-Dehydroquinate. 2-Dehydro-3-deoxy-D-arabino-heptonate 7-phosphate <=> 3-Dehydroquinate + Orthophosphate (R03083, EC 4.2.3.4). Catalysed by 3-dehydroquinate synthase: SSP1279.
Step 3: 3-Dehydroquinate <=> 3-Dehydroshikimate. 3-Dehydroquinate <=> 3-Dehydroshikimate + H2O (R03084, EC 4.2.1.10). Catalysed by 3-dehydroquinate dehydratase I: SSP1873.
Step 4: 3-Dehydroshikimate <=> Shikimate. Shikimate + NADP+ <=> 3-Dehydroshikimate + NADPH + H+ (R02413, EC 1.1.1.25). Catalysed by shikimate dehydrogenase: SSP1162.
Step 5: Shikimate <=> Shikimate 3-phosphate. ATP + Shikimate <=> ADP + Shikimate 3-phosphate (R02412, EC 2.7.1.71). Catalysed by shikimate kinase: SSP1217.
Step 6: Shikimate 3-phosphate <=> 5-O-(1-Carboxyvinyl)-3-phosphoshikimate. Phosphoenolpyruvate + Shikimate 3-phosphate <=> Orthophosphate + 5-O-(1-Carboxyvinyl)-3-phosphoshikimate (R03460, EC 2.5.1.19). Catalysed by 3-phosphoshikimate 1-carboxyvinyltransferase: SSP1280.
Step 7: 5-O-(1-Carboxyvinyl)-3-phosphoshikimate <=> Chorismate. 5-O-(1-Carboxyvinyl)-3-phosphoshikimate <=> Chorismate + Orthophosphate (R01714, EC 4.2.3.5). Catalysed by chorismate synthase: SSP1278.

Tryptophan biosynthesis, chorismate => tryptophan (module M00023, complete in this genome)
Step 1: Chorismate <=> Anthranilate. Chorismate + Ammonia <=> Anthranilate + Pyruvate + H2O (R00985, EC 4.1.3.27). Catalysed by anthranilate synthase component I: SSP1379; anthranilate synthase component II: SSP1378. Alternatively: Chorismate + L-Glutamine <=> Anthranilate + Pyruvate + L-Glutamate (R00986, EC 4.1.3.27). Catalysed by anthranilate synthase component I: SSP1379; anthranilate synthase component II: SSP1378.
Step 2: Anthranilate <=> N-(5-Phospho-D-ribosyl)anthranilate. N-(5-Phospho-D-ribosyl)anthranilate + Diphosphate <=> Anthranilate + 5-Phospho-alpha-D-ribose 1-diphosphate (R01073, EC 2.4.2.18). Catalysed by anthranilate phosphoribosyltransferase: SSP1377.
Step 3: N-(5-Phospho-D-ribosyl)anthranilate <=> 1-(2-Carboxyphenylamino)-1-deoxy-D-ribulose 5-phosphate (R03509, EC 5.3.1.24). Catalysed by phosphoribosylanthranilate isomerase: SSP1375.
Step 4: 1-(2-Carboxyphenylamino)-1-deoxy-D-ribulose 5-phosphate <=> Indoleglycerol phosphate. 1-(2-Carboxyphenylamino)-1-deoxy-D-ribulose 5-phosphate <=> Indoleglycerol phosphate + CO2 + H2O (R03508, EC 4.1.1.48). Catalysed by indole-3-glycerol phosphate synthase: SSP1376.
Step 5: Indoleglycerol phosphate <=> L-Tryptophan. L-Serine + Indoleglycerol phosphate <=> L-Tryptophan + D-Glyceraldehyde 3-phosphate + H2O (R02722, EC 4.2.1.20). Catalysed by tryptophan synthase alpha chain: SSP1373; tryptophan synthase beta chain: SSP1374.

Threonine biosynthesis, aspartate => homoserine => threonine (module M00018, complete in this genome)
Step 1: L-Aspartate <=> 4-Phospho-L-aspartate. ATP + L-Aspartate <=> ADP + 4-Phospho-L-aspartate (R00480, EC 2.7.2.4). Catalysed by aspartate kinase: SSP1357, SSP1439.
Step 2: 4-Phospho-L-aspartate <=> L-Aspartate 4-semialdehyde. L-Aspartate 4-semialdehyde + Orthophosphate + NADP+ <=> 4-Phospho-L-aspartate + NADPH + H+ (R02291, EC 1.2.1.11). Catalysed by aspartate-semialdehyde dehydrogenase: SSP1356.
Step 3: L-Aspartate 4-semialdehyde <=> L-Homoserine. L-Homoserine + NAD+ <=> L-Aspartate 4-semialdehyde + NADH + H+ (R01773, EC 1.1.1.3). Catalysed by homoserine dehydrogenase: SSP1438. Alternatively: L-Homoserine + NADP+ <=> L-Aspartate 4-semialdehyde + NADPH + H+ (R01775, EC 1.1.1.3). Catalysed by homoserine dehydrogenase: SSP1438.
Step 4: L-Homoserine <=> O-Phospho-L-homoserine. ATP + L-Homoserine <=> ADP + O-Phospho-L-homoserine (R01771, EC 2.7.1.39). Catalysed by homoserine kinase: SSP1436.
Step 5: O-Phospho-L-homoserine <=> L-Threonine. O-Phospho-L-homoserine + H2O <=> L-Threonine + Orthophosphate (R01466, EC 4.2.3.1). Catalysed by threonine synthase: SSP1437.

Pantothenate biosynthesis, valine/L-aspartate => pantothenate (module M00119, complete in this genome)
Step 1: L-Valine <=> 3-Methyl-2-oxobutanoic acid. Reaction R01214 (SSP2163), as in step 5 of module M00019.
Step 2: 3-Methyl-2-oxobutanoic acid <=> 2-Dehydropantoate. 5,10-Methylenetetrahydrofolate + 3-Methyl-2-oxobutanoic acid + H2O <=> Tetrahydrofolate + 2-Dehydropantoate (R01226, EC 2.1.2.11). Catalysed by 3-methyl-2-oxobutanoate hydroxymethyltransferase: SSP0154.
Step 3: 2-Dehydropantoate <=> (R)-Pantoate. (R)-Pantoate + NADP+ <=> 2-Dehydropantoate + NADPH + H+ (R02472, EC 1.1.1.169). Catalysed by 2-dehydropantoate 2-reductase: SSP0153, SSP0246.
Step 4: New starting compound: L-Aspartate <=> beta-Alanine. L-Aspartate <=> beta-Alanine + CO2 (R00489, EC 4.1.1.11). Catalysed by aspartate 1-decarboxylase: SSP0933.
Step 5: (R)-Pantoate + beta-Alanine <=> Pantothenate. ATP + (R)-Pantoate + beta-Alanine <=> AMP + Diphosphate + Pantothenate (R02473, EC 6.3.2.1). Catalysed by pantoate--beta-alanine ligase: SSP0155.

Leucine biosynthesis, 2-oxoisovalerate => 2-oxoisocaproate (module M00432, complete in this genome)
Step 1: 3-Methyl-2-oxobutanoic acid + Acetyl-CoA <=> alpha-Isopropylmalate. alpha-Isopropylmalate + CoA <=> Acetyl-CoA + 3-Methyl-2-oxobutanoic acid + H2O (R01213, EC 2.3.3.13). Catalysed by 2-isopropylmalate synthase: SSP0821.
Step 2: alpha-Isopropylmalate <=> (2R,3S)-3-Isopropylmalate. alpha-Isopropylmalate <=> 2-Isopropylmaleate + H2O (R03968, EC 4.2.1.33). Catalysed by 3-isopropylmalate/(R)-2-methylmalate dehydratase large subunit: SSP0819; 3-isopropylmalate/(R)-2-methylmalate dehydratase small subunit: SSP0818. Then: (2R,3S)-3-Isopropylmalate <=> 2-Isopropylmaleate + H2O (R04001, EC 4.2.1.33). Catalysed by 3-isopropylmalate/(R)-2-methylmalate dehydratase large subunit: SSP0819; 3-isopropylmalate/(R)-2-methylmalate dehydratase small subunit: SSP0818.
Step 3: (2R,3S)-3-Isopropylmalate => 4-Methyl-2-oxopentanoate. (2R,3S)-3-Isopropylmalate + NAD+ <=> (2S)-2-Isopropyl-3-oxosuccinate + NADH + H+ (R04426, EC 1.1.1.85). Catalysed by 3-isopropylmalate dehydrogenase: SSP0820. Then: 4-Methyl-2-oxopentanoate + CO2 <=> (2S)-2-Isopropyl-3-oxosuccinate (R01652). Non-enzymatic.

C10-C20 isoprenoid biosynthesis, bacteria (module M00364, complete in this genome)
Step 1: Dimethylallyl diphosphate + Isopentenyl diphosphate <=> Geranyl diphosphate. Dimethylallyl diphosphate + Isopentenyl diphosphate <=> Diphosphate + Geranyl diphosphate (R01658, EC 2.5.1.1). Catalysed by geranylgeranyl diphosphate synthase, type II: SSP1233.
Step 2: Geranyl diphosphate + Isopentenyl diphosphate <=> trans,trans-Farnesyl diphosphate. Geranyl diphosphate + Isopentenyl diphosphate <=> Diphosphate + trans,trans-Farnesyl diphosphate (R02003, EC 2.5.1.10). Catalysed by geranylgeranyl diphosphate synthase, type II: SSP1233.
Step 3: trans,trans-Farnesyl diphosphate + Isopentenyl diphosphate <=> Geranylgeranyl diphosphate. trans,trans-Farnesyl diphosphate + Isopentenyl diphosphate <=> Diphosphate + Geranylgeranyl diphosphate (R02061, EC 2.5.1.29). Catalysed by geranylgeranyl diphosphate synthase, type II: SSP1233.

Staphyloferrin A biosynthesis, L-ornithine => staphyloferrin A (module M00876, complete in this genome)
Step 1: L-Ornithine <=> D-Ornithine (R00672, EC 5.1.1.12). Catalysed by ornithine racemase: SSP0708.
Step 2: D-Ornithine + Citrate <=> N5-Citryl-D-ornithine. D-Ornithine + Citrate + ATP <=> N5-Citryl-D-ornithine + AMP + Diphosphate (R12353, EC 6.3.2.58). Catalysed by D-ornithine---citrate ligase: SSP0705.
Step 3: N5-Citryl-D-ornithine + Citrate <=> Staphyloferrin A. N5-Citryl-D-ornithine + Citrate + ATP <=> Staphyloferrin A + AMP + Diphosphate (R12354, EC 6.3.2.57). Catalysed by staphyloferrin A synthase: SSP0707.

Cysteine biosynthesis, serine => cysteine (module M00021, complete in this genome)
Step 1: L-Serine <=> O-Acetyl-L-serine. L-Serine + Acetyl-CoA <=> O-Acetyl-L-serine + CoA (R00586, EC 2.3.1.30). Catalysed by serine O-acetyltransferase: SSP2227.
Step 2: O-Acetyl-L-serine + Hydrogen sulfide <=> L-Cysteine. O-Acetyl-L-serine + Hydrogen sulfide <=> L-Cysteine + Acetate (R00897, EC 2.5.1.47). Catalysed by cysteine synthase: SSP2243.

Histidine biosynthesis, PRPP => histidine (module M00026, partly present)
Step 1: 5-Phospho-alpha-D-ribose 1-diphosphate <=> 1-(5-Phospho-D-ribosyl)-ATP. 1-(5-Phospho-D-ribosyl)-ATP + Diphosphate <=> ATP + 5-Phospho-alpha-D-ribose 1-diphosphate (R01071, EC 2.4.2.17). Catalysed by ATP phosphoribosyltransferase: SSP0430.
Step 2: 1-(5-Phospho-D-ribosyl)-ATP <=> Phosphoribosyl-AMP. 1-(5-Phospho-D-ribosyl)-ATP + H2O <=> Phosphoribosyl-AMP + Diphosphate (R04035, EC 3.6.1.31). Catalysed by phosphoribosyl-AMP cyclohydrolase / phosphoribosyl-ATP pyrophosphohydrolase: SSP0423.
Step 3: Phosphoribosyl-AMP <=> 5-(5-Phospho-D-ribosylaminoformimino)-1-(5-phosphoribosyl)-imidazole-4-carboxamide. Phosphoribosyl-AMP + H2O <=> 5-(5-Phospho-D-ribosylaminoformimino)-1-(5-phosphoribosyl)-imidazole-4-carboxamide (R04037, EC 3.5.4.19). Catalysed by phosphoribosyl-AMP cyclohydrolase / phosphoribosyl-ATP pyrophosphohydrolase: SSP0423.
Step 4: 5-(5-Phospho-D-ribosylaminoformimino)-1-(5-phosphoribosyl)-imidazole-4-carboxamide <=> N-(5'-Phospho-D-1'-ribulosylformimino)-5-amino-1-(5''-phospho-D-ribosyl)-4-imidazolecarboxamide (R04640, EC 5.3.1.16). Catalysed by phosphoribosylformimino-5-aminoimidazole carboxamide ribotide isomerase: SSP0425.
Step 5: N-(5'-Phospho-D-1'-ribulosylformimino)-5-amino-1-(5''-phospho-D-ribosyl)-4-imidazolecarboxamide <=> D-erythro-1-(Imidazol-4-yl)glycerol 3-phosphate. N-(5'-Phospho-D-1'-ribulosylformimino)-5-amino-1-(5''-phospho-D-ribosyl)-4-imidazolecarboxamide + L-Glutamine <=> D-erythro-1-(Imidazol-4-yl)glycerol 3-phosphate + 1-(5'-Phosphoribosyl)-5-amino-4-imidazolecarboxamide + L-Glutamate (R04558, EC 4.3.2.10). Catalysed by imidazole glycerol-phosphate synthase subunit HisF: SSP0424; imidazole glycerol-phosphate synthase subunit HisH: SSP0426.
Step 6: D-erythro-1-(Imidazol-4-yl)glycerol 3-phosphate <=> 3-(Imidazol-4-yl)-2-oxopropyl phosphate. D-erythro-1-(Imidazol-4-yl)glycerol 3-phosphate <=> 3-(Imidazol-4-yl)-2-oxopropyl phosphate + H2O (R03457, EC 4.2.1.19). Catalysed by imidazoleglycerol-phosphate dehydratase: SSP0427.
Step 7: 3-(Imidazol-4-yl)-2-oxopropyl phosphate <=> L-Histidinol phosphate. L-Histidinol phosphate + 2-Oxoglutarate <=> 3-(Imidazol-4-yl)-2-oxopropyl phosphate + L-Glutamate (R03243, EC 2.6.1.9). Catalysed by histidinol-phosphate aminotransferase: SSP0428, SSP1995.
Step 8: L-Histidinol phosphate <=> L-Histidinol. Reaction R03013. No gene is listed for this step.
Step 9: L-Histidinol <=> L-Histidinal. L-Histidinol + NAD+ <=> L-Histidinal + NADH + H+ (R03012, EC 1.1.1.23). Catalysed by histidinol dehydrogenase: SSP0429.
Step 10: L-Histidinal <=> L-Histidine. L-Histidinal + H2O + NAD+ <=> L-Histidine + NADH + H+ (R01163, EC 1.1.1.23). Catalysed by histidinol dehydrogenase: SSP0429.

Heme biosynthesis, plants and bacteria, glutamate => heme (module M00121, partly present)
Step 1: L-Glutamate <=> L-Glutamyl-tRNA(Glu). Reaction R05578. No gene is listed for this step.
Step 2: L-Glutamyl-tRNA(Glu) <=> (S)-4-Amino-5-oxopentanoate. Reaction R04109 (SSP1092), as in step 1 of module M00846.
Step 3: (S)-4-Amino-5-oxopentanoate <=> 5-Aminolevulinate. Reaction R02272 (SSP0929, SSP1097), as in step 2 of module M00846.
Step 4: 5-Aminolevulinate <=> Porphobilinogen. Reaction R00036 (SSP1096), as in step 3 of module M00846.
Step 5: Porphobilinogen <=> Hydroxymethylbilane. Reaction R00084 (SSP1094), as in step 4 of module M00846.
Step 6: Hydroxymethylbilane <=> Uroporphyrinogen III. Reaction R03165 (SSP1095), as in step 5 of module M00846.
Step 7: Uroporphyrinogen III <=> Coproporphyrinogen III. Uroporphyrinogen III <=> Coproporphyrinogen III + 4 CO2 (R03197, EC 4.1.1.37). Catalysed by uroporphyrinogen decarboxylase: SSP0965.
Step 8: Coproporphyrinogen III <=> Protoporphyrinogen IX. Reaction R03220 or R06895. No gene is listed for this step.
Step 9: Protoporphyrinogen IX <=> Protoporphyrin. Protoporphyrinogen IX + 3 Oxygen <=> Protoporphyrin + 3 Hydrogen peroxide (R03222, EC 1.3.3.4). Catalysed by protoporphyrinogen/coproporphyrinogen III oxidase: SSP0967.
Step 10: Protoporphyrin <=> Heme. Protoporphyrin + Fe2+ <=> Heme + 2 H+ (R00310, EC 4.98.1.1). Catalysed by protoporphyrin/coproporphyrin ferrochelatase: SSP0966.

Lysine biosynthesis, DAP aminotransferase pathway, aspartate => lysine (module M00527, partly present)
Step 1: L-Aspartate <=> 4-Phospho-L-aspartate. Reaction R00480 (SSP1357, SSP1439), as in step 1 of module M00018.
Step 2: 4-Phospho-L-aspartate <=> L-Aspartate 4-semialdehyde. Reaction R02291 (SSP1356), as in step 2 of module M00018.
Step 3: L-Aspartate 4-semialdehyde <=> (2S,4S)-4-Hydroxy-2,3,4,5-tetrahydrodipicolinate. L-Aspartate 4-semialdehyde + Pyruvate <=> (2S,4S)-4-Hydroxy-2,3,4,5-tetrahydrodipicolinate + H2O (R10147, EC 4.3.3.7). Catalysed by 4-hydroxy-tetrahydrodipicolinate synthase: SSP1355.
Step 4: (2S,4S)-4-Hydroxy-2,3,4,5-tetrahydrodipicolinate <=> 2,3,4,5-Tetrahydrodipicolinate. 2,3,4,5-Tetrahydrodipicolinate + NAD+ + H2O <=> (2S,4S)-4-Hydroxy-2,3,4,5-tetrahydrodipicolinate + NADH + H+ (R04198, EC 1.17.1.8). Catalysed by 4-hydroxy-tetrahydrodipicolinate reductase: SSP1354. Alternatively: 2,3,4,5-Tetrahydrodipicolinate + NADP+ + H2O <=> (2S,4S)-4-Hydroxy-2,3,4,5-tetrahydrodipicolinate + NADPH + H+ (R04199, EC 1.17.1.8). Catalysed by 4-hydroxy-tetrahydrodipicolinate reductase: SSP1354.
Step 5: 2,3,4,5-Tetrahydrodipicolinate <=> LL-2,6-Diaminoheptanedioate. Reaction R07613. No gene is listed for this step.
Step 6: LL-2,6-Diaminoheptanedioate <=> meso-2,6-Diaminoheptanedioate. Reaction R02735. No gene is listed for this step.
Step 7: meso-2,6-Diaminoheptanedioate <=> L-Lysine. meso-2,6-Diaminoheptanedioate <=> L-Lysine + CO2 (R00451, EC 4.1.1.20). Catalysed by diaminopimelate decarboxylase: SSP1350.

C5 isoprenoid biosynthesis, mevalonate pathway (module M00095, partly present)
Step 1: Acetyl-CoA <=> Acetoacetyl-CoA. 2 Acetyl-CoA <=> CoA + Acetoacetyl-CoA (R00238, EC 2.3.1.16, 2.3.1.9). Catalysed by acetyl-CoA C-acetyltransferase: SSP0325, SSP2145; acetyl-CoA acyltransferase: SSP2423.
Step 2: Acetoacetyl-CoA + Acetyl-CoA <=> (S)-3-Hydroxy-3-methylglutaryl-CoA. (S)-3-Hydroxy-3-methylglutaryl-CoA + CoA <=> Acetyl-CoA + H2O + Acetoacetyl-CoA (R01978, EC 2.3.3.10). Catalysed by hydroxymethylglutaryl-CoA synthase: SSP0324.
Step 3: (S)-3-Hydroxy-3-methylglutaryl-CoA <=> (R)-Mevalonate. Reaction R02082. No gene is listed for this step.
Step 4: (R)-Mevalonate <=> (R)-5-Phosphomevalonate. ATP + (R)-Mevalonate <=> ADP + (R)-5-Phosphomevalonate (R02245, EC 2.7.1.36). Catalysed by mevalonate kinase: SSP2122.
Step 5: (R)-5-Phosphomevalonate <=> (R)-5-Diphosphomevalonate. ATP + (R)-5-Phosphomevalonate <=> ADP + (R)-5-Diphosphomevalonate (R03245, EC 2.7.4.2). Catalysed by phosphomevalonate kinase: SSP2120.
Step 6: (R)-5-Diphosphomevalonate <=> Isopentenyl diphosphate. ATP + (R)-5-Diphosphomevalonate <=> ADP + Orthophosphate + Isopentenyl diphosphate + CO2 (R01121, EC 4.1.1.33). Catalysed by diphosphomevalonate decarboxylase: SSP2121.
Step 7: Isopentenyl diphosphate <=> Dimethylallyl diphosphate (R01123, EC 5.3.3.2). Catalysed by isopentenyl-diphosphate Delta-isomerase: SSP0556.

Ornithine-ammonia cycle (module M00978, partly present)
Step 1: Ammonia <=> L-Glutamine. ATP + L-Glutamate + Ammonia <=> ADP + Orthophosphate + L-Glutamine (R00253, EC 6.3.1.2). Catalysed by glutamine synthetase: SSP1451.
Step 2: L-Glutamine <=> Carbamoyl phosphate. 2 ATP + L-Glutamine + HCO3- + H2O <=> 2 ADP + Orthophosphate + L-Glutamate + Carbamoyl phosphate (R00575, EC 6.3.5.5). Catalysed by carbamoyl-phosphate synthase large subunit: SSP1569; carbamoyl-phosphate synthase small subunit: SSP1570.
Step 3: Carbamoyl phosphate <=> L-Citrulline. Carbamoyl phosphate + L-Ornithine <=> Orthophosphate + L-Citrulline (R01398, EC 2.1.3.3). Catalysed by ornithine carbamoyltransferase: SSP0232.
Step 4: L-Citrulline <=> N-(L-Arginino)succinate. ATP + L-Citrulline + L-Aspartate <=> AMP + Diphosphate + N-(L-Arginino)succinate (R01954, EC 6.3.4.5). Catalysed by argininosuccinate synthase: SSP1814.
Step 5: N-(L-Arginino)succinate <=> L-Arginine. N-(L-Arginino)succinate <=> Fumarate + L-Arginine (R01086, EC 4.3.2.1). Catalysed by argininosuccinate lyase: SSP1815.
Step 6: L-Arginine <=> CO2 + Ammonia. Reaction R13308. No gene is listed for this step.

Glyoxylate cycle (module M00012, partly present)
Step 1: Acetyl-CoA + Oxaloacetate <=> Citrate. Citrate + CoA <=> Acetyl-CoA + H2O + Oxaloacetate (R00351, EC 2.3.3.5). Catalysed by 2-methylcitrate synthase: SSP1071.
Step 2: Citrate <=> cis-Aconitate. Citrate <=> cis-Aconitate + H2O (R01325, EC 4.2.1.3). Catalysed by aconitate hydratase A / 2-methylisocitrate dehydratase: SSP1408.
Step 3: cis-Aconitate <=> Isocitrate. Isocitrate <=> cis-Aconitate + H2O (R01900, EC 4.2.1.3). Catalysed by aconitate hydratase A / 2-methylisocitrate dehydratase: SSP1408.
Step 4: Isocitrate <=> Glyoxylate. Reaction R00479. No gene is listed for this step.
Step 5: Acetyl-CoA + Glyoxylate => (S)-Malate. Reaction R00472 or R00473 then R10612. No gene is listed for this step.
Step 6: (S)-Malate <=> Oxaloacetate. (S)-Malate + NAD+ <=> Oxaloacetate + NADH + H+ (R00342, EC 1.1.1.37). Catalysed by malate dehydrogenase: SSP2027.

Phenylalanine biosynthesis, chorismate => phenylpyruvate => phenylalanine (module M00024, partly present)
Step 1: Chorismate <=> Prephenate (R01715, EC 5.4.99.5). Catalysed by chorismate mutase: SSP1116; 3-deoxy-7-phosphoheptulonate synthase / chorismate mutase: SSP1026.
Step 2: Prephenate <=> Phenylpyruvate. Prephenate <=> Phenylpyruvate + H2O + CO2 (R01373, EC 4.2.1.51). Catalysed by prephenate dehydratase: SSP0876.
Step 3: Phenylpyruvate <=> L-Phenylalanine. L-Phenylalanine + 2-Oxoglutarate <=> Phenylpyruvate + L-Glutamate (R00694, EC 2.6.1.9). Catalysed by histidinol-phosphate aminotransferase: SSP0428, SSP1995.

Further reactions
- trans,trans-Farnesyl diphosphate <=> Presqualene diphosphate. 2 trans,trans-Farnesyl diphosphate <=> Diphosphate + Presqualene diphosphate (R00702, EC 2.5.1.21). Catalysed by farnesyl-diphosphate farnesyltransferase: SSP1103.
- Presqualene diphosphate <=> Squalene. Presqualene diphosphate + NADPH + H+ <=> Diphosphate + Squalene + NADP+ (R02872, EC 2.5.1.21). Catalysed by farnesyl-diphosphate farnesyltransferase: SSP1103.
- 3-Oxo-OPC8-CoA <=> OPC6-CoA. OPC6-CoA + Acetyl-CoA <=> CoA + 3-Oxo-OPC8-CoA (R07891, EC 2.3.1.16). Catalysed by acetyl-CoA acyltransferase: SSP2423.
- 3-Oxo-OPC6-CoA <=> OPC4-CoA. OPC4-CoA + Acetyl-CoA <=> CoA + 3-Oxo-OPC6-CoA (R07895, EC 2.3.1.16). Catalysed by acetyl-CoA acyltransferase: SSP2423.
- 3-Oxo-OPC4-CoA <=> (+)-7-Isojasmonic acid CoA. (+)-7-Isojasmonic acid CoA + Acetyl-CoA <=> CoA + 3-Oxo-OPC4-CoA (R07899, EC 2.3.1.16). Catalysed by acetyl-CoA acyltransferase: SSP2423.
- (S)-3-Hydroxy-3-methylglutaryl-CoA <=> (R)-Mevalonate. (R)-Mevalonate + CoA + 2 NAD+ <=> (S)-3-Hydroxy-3-methylglutaryl-CoA + 2 NADH + 2 H+ (R02081, EC 1.1.1.88). Catalysed by hydroxymethylglutaryl-CoA reductase: SSP0326.
- 2-Phosphoglycolate <=> Glycolate. 2-Phosphoglycolate + H2O <=> Glycolate + Orthophosphate (R01334, EC 3.1.3.18). Catalysed by phosphoglycolate phosphatase: SSP2160.
- Hydrogen peroxide <=> Oxygen. 2 Hydrogen peroxide <=> Oxygen + 2 H2O (R00009, EC 1.11.1.6). Catalysed by catalase: SSP1432.
- Glycine <=> L-Serine. 5,10-Methylenetetrahydrofolate + Glycine + H2O <=> Tetrahydrofolate + L-Serine (R00945, EC 2.1.2.1). Catalysed by glycine hydroxymethyltransferase: SSP0771.
- Hydroxypyruvate <=> D-Glycerate. D-Glycerate + NAD+ <=> Hydroxypyruvate + NADH + H+ (R01388, EC 1.1.1.26). Catalysed by glyoxylate reductase: SSP1845.
- Glycine <=> Ammonia. Glycine + Tetrahydrofolate + NAD+ <=> 5,10-Methylenetetrahydrofolate + Ammonia + CO2 + NADH + H+ (R01221, EC 1.4.1.27). Catalysed by glycine cleavage system P protein (glycine dehydrogenase) subunit 1: SSP1219; glycine cleavage system P protein (glycine dehydrogenase) subunit 2: SSP1220; dihydrolipoyl dehydrogenase: SSP1237, SSP1693; glycine cleavage system T protein (aminomethyltransferase): SSP1218; glycine cleavage system H protein: SSP1869.
- 2-Methoxy-6-all-trans-polyprenyl-1,4-benzoquinol <=> 5-Methoxy-2-methyl-3-(all-trans-polyprenyl)benzene-1,4-diol. S-Adenosyl-L-methionine + 2-Methoxy-6-all-trans-polyprenyl-1,4-benzoquinol <=> S-Adenosyl-L-homocysteine + 5-Methoxy-2-methyl-3-(all-trans-polyprenyl)benzene-1,4-diol (R09737, EC 2.1.1.201). Catalysed by demethylmenaquinone methyltransferase / 2-methoxy-6-polyprenyl-1,4-benzoquinol methylase: SSP1275.
- D-Fructose 6-phosphate <=> D-Mannose 6-phosphate. D-Mannose 6-phosphate <=> D-Fructose 6-phosphate (R00772, EC 5.3.1.8). Catalysed by mannose-6-phosphate isomerase: SSP0739.
- 4-(Cytidine 5'-diphospho)-2-C-methyl-D-erythritol <=> 2-Phospho-4-(cytidine 5'-diphospho)-2-C-methyl-D-erythritol. 4-(Cytidine 5'-diphospho)-2-C-methyl-D-erythritol + ATP <=> 2-Phospho-4-(cytidine 5'-diphospho)-2-C-methyl-D-erythritol + ADP (R05634, EC 2.7.1.148). Catalysed by 4-diphosphocytidyl-2-C-methyl-D-erythritol kinase: SSP2261.
- Anthraniloyl-CoA <=> 2-Methylquinolin-4-ol. Anthraniloyl-CoA + 2 Malonyl-CoA <=> 2-Methylquinolin-4-ol + 3 CO2 + 3 CoA (R12049, EC 2.3.1.-). Catalysed by acyl carrier protein: SSP1537.
- Indoleglycerol phosphate <=> Indole. Indoleglycerol phosphate <=> Indole + D-Glyceraldehyde 3-phosphate (R02340, EC 4.2.1.20). Catalysed by tryptophan synthase alpha chain: SSP1373; tryptophan synthase beta chain: SSP1374.
- L-Methionine <=> S-Adenosyl-L-methionine. Orthophosphate + Diphosphate + S-Adenosyl-L-methionine <=> ATP + L-Methionine + H2O (R00177, EC 2.5.1.6). Catalysed by S-adenosylmethionine synthetase: SSP0976.
- Serotonin <=> N-Acetylserotonin. Acetyl-CoA + Serotonin <=> CoA + N-Acetylserotonin (R02911, EC 2.3.1.87). Catalysed by aralkylamine N-acetyltransferase: SSP2346.
- Fe-coproporphyrin III <=> Heme. Fe-coproporphyrin III + 2 Hydrogen peroxide <=> Heme + 2 CO2 + 4 H2O (R11522, EC 1.3.98.5). Catalysed by hydrogen peroxide-dependent heme synthase: SSP2125.
- L-Arogenate <=> L-Phenylalanine. L-Arogenate <=> L-Phenylalanine + H2O + CO2 (R00691, EC 4.2.1.51). Catalysed by prephenate dehydratase: SSP0876.
- trans,trans-Farnesyl diphosphate <=> di-trans,poly-cis-Undecaprenyl diphosphate. trans,trans-Farnesyl diphosphate + 8 Isopentenyl diphosphate <=> di-trans,poly-cis-Undecaprenyl diphosphate + 8 Diphosphate (R06447, EC 2.5.1.31). Catalysed by undecaprenyl diphosphate synthase: SSP1508.
